One subsystem of blankName (saracardoso/Metabolic_Models), a genome-scale metabolic model of Homo sapiens: 13 reactions and 19 genes.

1. MAR04078, EC 1.5.3.17
   H2O + O2 + spermine → 3-amino-propanal + H2O2 + spermidine  (cytosol)
   Genes: SMOX

2. MAR04079, EC 1.2.1.3
   3-amino-propanal + H2O + NADP+ → beta-alanine + 2 H+ + NADPH  (cytosol)
   Genes: ALDH3A2 or ALDH2 or ALDH1B1 or ALDH9A1 or ALDH7A1 Closed in the default model.

3. MAR04425, EC 6.3.2.11
   ATP + beta-alanine + histidine → AMP + carnosine + H+ + PPi  (cytosol)
   Genes: CARNS1
   Evidence: PMID 448355, 487087

4. MAR04427, EC 3.4.13.3, 3.4.13.20
   carnosine + H2O → beta-alanine + histidine  (cytosol)
   Genes: CNDP2 or CNDP1
   Evidence: PMID 2334521, 4026801

5. MAR07993, EC 1.2.1.3
   3-amino-propanal + H2O + NAD+ → beta-alanine + 2 H+ + NADH  (cytosol)
   Genes: ALDH3A2 or ALDH2 or ALDH1B1 or ALDH9A1 or ALDH7A1

6. MAR07991
   H2O + O2 + spermidine → 1,3-diaminopropane + 4-aminobutanal + H2O2  (cytosol)

7. MAR07992, EC 1.4.3.6, 1.4.3.21, 1.4.3.22
   1,3-diaminopropane + H2O + O2 → 3-amino-propanal + H+ + H2O2 + NH3  (cytosol)
   Genes: AOC1 or AOC3 or AOC2 Closed in the default model.

8. 1, 3-Diaminopropane:Oxygen Oxidoreductase (Deaminating), EC 1.4.3.6
   1,3-diaminopropane + H2O + O2 → 3-amino-propanal + H2O2 + NH4+  (cytosol)
   Genes: AOC1 or AOC3 or AOC2
   Evidence: PMID 15035803, 8920635, 9653080 Closed in the default model.

9. MAR04689
   4-aminobutanal + H2O + NAD+ → 4-aminobutyrate + 2 H+ + NADH  (cytosol)
   Genes: ALDH9A1

10. MAR04174, EC 4.1.1.11, 4.1.1.15
   aspartate + H+ → beta-alanine + CO2  (cytosol)
   Genes: GAD1 or GAD2
   Evidence: PMID 10411630, 12887686, 1516767, 2878977, 6387051, 6707648 Closed in the default model.

11. MAR04330, EC 2.6.1.55, 2.6.1.19
   3-oxopropanoate + glutamate ⇌ AKG + beta-alanine  (mitochondria)
   Genes: ABAT
   Evidence: PMID 10447691, 23842, 3113494, 3132542, 4154214, 4719123, 7851425

12. MAR04347, EC 3.5.1.6
   3-ureidopropionate + H+ + H2O → beta-alanine + CO2 + NH3  (cytosol)
   Genes: UPB1
   Evidence: PMID 10542323, 15638804, 3678231 Closed in the default model.

13. MAR04735, EC 4.2.1.17
   acrylyl-CoA + H2O ⇌ 3-hydroxypropionyl-CoA  (mitochondria)
   Genes: HADHA and EHHADH and ECHS1
   Evidence: PMID 10671535

Subsystem: Beta-alanine metabolism